887325.3 (emmamglass/ProbioticsAndWomensHealth): Lipopolysaccharide biosynthesis
Organism: Lachnoanaerobaculum saburreum DSM 3986
6 reactions and 7 genes.
The model file names no subsystems; reactions are grouped by the subsystem or pathway that their identifiers have in BiGG, VMH, KEGG or MetaCyc, so a group may be only a fragment of its pathway.
Identifiers like amij:EQM06_01000 are KEGG genes, often of other species, which seem to stand in for this genome's matching genes.

1. sedoheptulose 7-phosphate isomerase (rxn13947_c), EC 5.3.1.28
   Sedoheptulose7-phosphate <-> D-Glycero-D-manno-heptose7-phosphate  (cytosol)
   Genes: amij:EQM06_01000 or lua:D4A81_02555

2. D-glycero-alpha-D-manno-heptose 7-phosphate aldose-ketose-isomerase (rxn16611_c), EC 5.3.1.28
   Sedoheptulose7-phosphate <-> (5R)-5-[(1R)-1-hydroxy-2-(phosphonatooxy)ethyl]-alpha-D-lyxopyranose  (cytosol)
   Genes: amij:EQM06_01000 or lua:D4A81_02555

3. ATP:D-glycero-alpha-D-manno-heptose 7-phosphate 1-phosphotransferase (rxn16612_c), EC 2.7.1.168
   ATP + (5R)-5-[(1R)-1-hydroxy-2-(phosphonatooxy)ethyl]-alpha-D-lyxopyranose <-> (5R)-5-[(1R)-1-hydroxy-2-(phosphonatooxy)ethyl]-1-O-phosphonato-alpha-D-lyxopyranose + ADP + H+  (cytosol)
   Genes: bprs:CK3_00760 or acel:acsn021_05310

4. 3-Deoxy-Manno-Octulosonate-8-Phosphatase (rxn32076_c), EC 3.1.3.45
   3-Deoxy-D-manno-octulosonate8-phosphate + H2O -> KDO + Phosphate  (cytosol)
   Genes: era:ERE_05920

5. Endotoxin Synthesis (myristoyl transferase) (rxn06848_c), EC 2.3.1.-
   kdo2-lipid a + ACP <-> Lauroyl-KDO2-lipid IV(A) + Myristoyl-ACP  (cytosol)
   Genes: btrh:F543_17070

6. Udp-2,3-Bis(3-Hydroxytetradecanoyl)Glucosamine:2,3-Bis-(3-Hydroxytetradecanoyl)-Alpha-D-Glucosaminyl-1-Phosphate 2,3-Bis(3-Hydroxytetradecanoyl)-Glucosaminyltransferase (rxn03159_c), EC 2.4.1.182
   UDP-2,3-bis(3-hydroxytetradecanoyl)glucosamine + Lipid X <-> Lipid A disaccharide + UDP  (cytosol)
   Genes: bacc:BRDCF_p905

Genes: amij:EQM06_01000, lua:D4A81_02555, era:ERE_05920, btrh:F543_17070, bacc:BRDCF_p905, bprs:CK3_00760, acel:acsn021_05310